One subsystem of ML_bin_13_pep (JianfengLiu1/Biohydrogen_GEMs_iMeta), a genome-scale metabolic model of an organism or community that the file does not name: 4 reactions and 2 genes.
The model file names no subsystems; reactions are grouped by the subsystem or pathway that their identifiers have in BiGG, VMH, KEGG or MetaCyc, so a group may be only a fragment of its pathway.

1. ATP synthase (four protons for one ATP) (periplasm), EC 3.6.3.14
   ADP [cytosol] + 4 H+ [periplasm] + Phosphate [cytosol] ⇌ ATP [cytosol] + H2O [cytosol] + 3 H+ [cytosol]
   Genes: ML_bin_13_GM001832
   MetaNetX MNXR96136

2. D-lactate dehydrogenase
   D-Lactate + Ubiquinone-8 → Pyruvate + Ubiquinol-8  (cytosol)
   Rhea 29079, 29080; MetaNetX MNXR101039

3. Thioredoxin reductase (NADPH), EC 1.6.4.5, 1.8.1.9
   H+ + Nicotinamide adenine dinucleotide phosphate - reduced + Oxidized thioredoxin → Nicotinamide adenine dinucleotide phosphate + Reduced thioredoxin  (cytosol)
   Genes: ML_bin_13_GM000989
   KEGG R02016; MetaNetX MNXR104766

4. NADH dehydrogenase (menaquinone-8 & 3 protons) (periplasm), EC 1.6.5.3
   4 H+ [cytosol] + Menaquinone 8 [cytosol] + Nicotinamide adenine dinucleotide - reduced [cytosol] → 3 H+ [periplasm] + Menaquinol 8 [cytosol] + Nicotinamide adenine dinucleotide [cytosol]

Subsystem: Oxidative Phosphorylation